One subsystem of Path2Models BMID000000141225, a genome-scale metabolic model of Streptococcus pyogenes serotype M3 (strain SSI-1): 3 reactions and 1 gene.
The model assigns no subsystems; reactions are grouped by the KEGG pathway of their KEGG reaction, so a group may be only a fragment of its pathway. Arrows are two-way because the pipeline did not curate directions.

- H2O + OPC4-trans-2-enoyl-CoA <=> OPC4-3-hydroxyacyl-CoA in the intracellular. R07897 (EC 4.2.1.17, 4.2.1.74), encoded by MetaCyc_GHDO_381_MONOMER.
- H2O + OPC6-trans-2-enoyl-CoA <=> OPC6-3-hydroxyacyl-CoA in the intracellular. R07893 (EC 4.2.1.17, 4.2.1.74), encoded by MetaCyc_GHDO_381_MONOMER.
- H2O + OPC8-trans-2-enoyl-CoA <=> OPC8-3-hydroxyacyl-CoA in the intracellular. R07889 (EC 4.2.1.17, 4.2.1.74), encoded by MetaCyc_GHDO_381_MONOMER.

Subsystem: alpha-Linolenic acid metabolism